Pathway: Biosynthesis of secondary metabolites - Adhaeribacter swui (part 3 of 3)
KEGG pathway aswu01110
Organism: Adhaeribacter swui (Prokaryotes > Bacteria > Bacteroidota > Adhaeribacter)
Genes are placed on KEGG's reference pathway by orthology. The organism may not use every step.

Further reactions
  D-Glyceraldehyde 3-phosphate <=> Glycerone phosphate (R01015, EC 5.3.1.1). Catalysed by triosephosphate isomerase (TIM): HUW51_04505.
  D-Glyceraldehyde 3-phosphate <=> 3-Phospho-D-glyceroyl phosphate. D-Glyceraldehyde 3-phosphate + Orthophosphate + NAD+ <=> 3-Phospho-D-glyceroyl phosphate + NADH + H+ (R01061, EC 1.2.1.12). Catalysed by glyceraldehyde 3-phosphate dehydrogenase (phosphorylating): gap (HUW51_01285).
  D-Glyceraldehyde 3-phosphate + D-Fructose 6-phosphate <=> D-Erythrose 4-phosphate + D-Xylulose 5-phosphate. D-Fructose 6-phosphate + D-Glyceraldehyde 3-phosphate <=> D-Erythrose 4-phosphate + D-Xylulose 5-phosphate (R01067, EC 2.2.1.1). Catalysed by transketolase: HUW51_13020, HUW51_13030, tkt (HUW51_22435).
  D-Glyceraldehyde 3-phosphate + Sedoheptulose 7-phosphate <=> D-Xylulose 5-phosphate + D-Ribose 5-phosphate. Sedoheptulose 7-phosphate + D-Glyceraldehyde 3-phosphate <=> D-Ribose 5-phosphate + D-Xylulose 5-phosphate (R01641, EC 2.2.1.1). Catalysed by transketolase: HUW51_13020, HUW51_13030, tkt.
  D-Ribose 5-phosphate <=> 5-Phospho-alpha-D-ribose 1-diphosphate. ATP + D-Ribose 5-phosphate <=> AMP + 5-Phospho-alpha-D-ribose 1-diphosphate (R01049, EC 2.7.6.1). Catalysed by ribose-phosphate pyrophosphokinase: HUW51_14860.
  D-Ribose 5-phosphate <=> D-Ribulose 5-phosphate (R01056, EC 5.3.1.6). Catalysed by ribose 5-phosphate isomerase B: rpiB (HUW51_07635), HUW51_22430.
  D-Glyceraldehyde 3-phosphate + Sedoheptulose 7-phosphate <=> D-Erythrose 4-phosphate + D-Fructose 6-phosphate. Sedoheptulose 7-phosphate + D-Glyceraldehyde 3-phosphate <=> D-Erythrose 4-phosphate + D-Fructose 6-phosphate (R08575, EC 2.2.1.2). Catalysed by transaldolase: fsa (HUW51_16170), tal (HUW51_22425).
  2-Oxoadipate <=> Glutaryl-CoA. 2-Oxoadipate + CoA + NAD+ <=> Glutaryl-CoA + CO2 + NADH + H+ (R01933, EC 1.2.1.-). Catalysed by dihydrolipoyl dehydrogenase: lpdA; 2-oxoglutarate dehydrogenase E2 component (dihydrolipoamide succinyltransferase): HUW51_04100, odhB.
  Glutaryl-CoA <=> Crotonoyl-CoA. Glutaryl-CoA + Electron-transferring flavoprotein <=> Crotonoyl-CoA + Reduced electron-transferring flavoprotein + CO2 (R02488, EC 1.3.8.6). Catalysed by glutaryl-CoA dehydrogenase: HUW51_16545.
  Deacetylcephalosporin C <=> Cephalosporin C. Cephalosporin C + H2O <=> Deacetylcephalosporin C + Acetate (R03062, EC 3.1.1.41). Catalysed by cephalosporin-C deacetylase: HUW51_19140.
  Cephalosporin C <=> (7R)-7-(5-Carboxy-5-oxopentanoyl)aminocephalosporinate. Cephalosporin C + H2O + Oxygen <=> (7R)-7-(5-Carboxy-5-oxopentanoyl)aminocephalosporinate + Ammonia + Hydrogen peroxide (R07400, EC 1.4.3.3). Catalysed by D-amino-acid oxidase: HUW51_09195.
  Indole <=> L-Tryptophan. L-Serine + Indole <=> L-Tryptophan + H2O (R00674, EC 4.2.1.20). Catalysed by tryptophan synthase alpha chain: HUW51_05150; tryptophan synthase beta chain: trpB.
  L-Arginine <=> Urea + L-Ornithine. L-Arginine + H2O <=> L-Ornithine + Urea (R00551, EC 3.5.3.1). Catalysed by arginase: HUW51_02025, HUW51_18520.
  L-Arginine <=> Agmatine. L-Arginine <=> Agmatine + CO2 (R00566, EC 4.1.1.19). Catalysed by arginine decarboxylase: HUW51_18515.
  Agmatine <=> Putrescine. Agmatine + H2O <=> Putrescine + Urea (R01157, EC 3.5.3.11). Catalysed by agmatinase: HUW51_18270.
  Propanoyl-CoA <=> (S)-Methylmalonyl-CoA. ATP + Propanoyl-CoA + HCO3- <=> ADP + Orthophosphate + (S)-Methylmalonyl-CoA (R01859, EC 6.4.1.3). Catalysed by propionyl-CoA carboxylase beta subunit: HUW51_15600.
  Prephenate <=> 3-(4-Hydroxyphenyl)pyruvate. Prephenate + NAD+ <=> 3-(4-Hydroxyphenyl)pyruvate + CO2 + NADH + H+ (R01728, EC 1.3.1.12). Catalysed by prephenate dehydrogenase: HUW51_20380.
  Isocitrate <=> 2-Oxoglutarate. Isocitrate + NAD+ <=> 2-Oxoglutarate + CO2 + NADH + H+ (R00709, EC 1.1.1.41). Catalysed by isocitrate dehydrogenase (NAD+): HUW51_17230.
  Isocitrate <=> Oxalosuccinate. Isocitrate + NADP+ <=> Oxalosuccinate + NADPH + H+ (R01899, EC 1.1.1.42). Catalysed by isocitrate dehydrogenase: HUW51_22165.
  Oxalosuccinate <=> 2-Oxoglutarate. Oxalosuccinate <=> 2-Oxoglutarate + CO2 (R00268, EC 1.1.1.42). Catalysed by isocitrate dehydrogenase: HUW51_22165.
  (S)-Malate <=> Oxaloacetate. (S)-Malate + Quinone <=> Oxaloacetate + Hydroquinone (R00361, EC 1.1.5.4). Catalysed by malate dehydrogenase (quinone): HUW51_23195.
  (S)-Malate <=> Fumarate. (S)-Malate <=> Fumarate + H2O (R01082, EC 4.2.1.2). Catalysed by fumarate hydratase, class II: fumC (HUW51_08190).
  D-Glucose 1-phosphate <=> alpha-D-Glucose 6-phosphate (R00959, EC 5.4.2.2). Catalysed by phosphoglucomutase: HUW51_24075.
  alpha-D-Glucose 6-phosphate <=> beta-D-Glucose 6-phosphate (R02739, EC 5.3.1.9). Catalysed by glucose-6-phosphate isomerase: pgi (HUW51_06690).
  beta-D-Glucose 6-phosphate <=> D-Glucono-1,5-lactone 6-phosphate. beta-D-Glucose 6-phosphate + NADP+ <=> D-Glucono-1,5-lactone 6-phosphate + NADPH + H+ (R02736, EC 1.1.1.363, 1.1.1.49). Catalysed by glucose-6-phosphate 1-dehydrogenase: zwf (HUW51_22410).
  D-Glucono-1,5-lactone 6-phosphate <=> 6-Phospho-D-gluconate. D-Glucono-1,5-lactone 6-phosphate + H2O <=> 6-Phospho-D-gluconate (R02035, EC 3.1.1.31). Catalysed by 6-phosphogluconolactonase: pgl (HUW51_22405); 6-phosphogluconolactonase: HUW51_05330, HUW51_14750.
  6-Phospho-D-gluconate <=> D-Ribulose 5-phosphate. 6-Phospho-D-gluconate + NADP+ <=> D-Ribulose 5-phosphate + CO2 + NADPH + H+ (R01528, EC 1.1.1.44). Catalysed by 6-phosphogluconate dehydrogenase: gndA (HUW51_22415).
  6-Phospho-D-gluconate <=> D-Ribulose 5-phosphate. 6-Phospho-D-gluconate + NAD+ <=> D-Ribulose 5-phosphate + CO2 + NADH + H+ (R10221, EC 1.1.1.343). Catalysed by 6-phosphogluconate dehydrogenase: gndA.
  beta-D-Glucose 6-phosphate <=> D-Glucono-1,5-lactone 6-phosphate. beta-D-Glucose 6-phosphate + NAD+ <=> D-Glucono-1,5-lactone 6-phosphate + NADH + H+ (R10907, EC 1.1.1.363). Catalysed by glucose-6-phosphate 1-dehydrogenase: zwf.
  alpha-D-Glucose 6-phosphate <=> beta-D-Fructose 6-phosphate (R02740, EC 5.3.1.9). Catalysed by glucose-6-phosphate isomerase: pgi.
  alpha-D-Glucose 6-phosphate <=> D-Fructose 6-phosphate (R13199, EC 5.3.1.9). Catalysed by glucose-6-phosphate isomerase: pgi.
  D-Glucose 1-phosphate <=> D-Glucose 6-phosphate (R08639, EC 5.4.2.2). Catalysed by phosphoglucomutase: HUW51_24075.
  D-Glucose 6-phosphate <=> D-Glucose. ATP + D-Glucose <=> ADP + D-Glucose 6-phosphate (R00299, EC 2.7.1.2). Catalysed by glucokinase: HUW51_17940.
  D-Glucono-1,5-lactone <=> D-Gluconic acid. D-Glucono-1,5-lactone + H2O <=> D-Gluconic acid (R01519, EC 3.1.1.17). Catalysed by gluconolactonase: HUW51_19165, HUW51_19650, HUW51_23765.
  D-Gluconic acid <=> 6-Phospho-D-gluconate. ATP + D-Gluconic acid <=> ADP + 6-Phospho-D-gluconate (R01737, EC 2.7.1.12). Catalysed by gluconokinase: HUW51_09270.
  D-Glucose <=> D-Glucono-1,5-lactone. D-Glucose + Ubiquinone <=> D-Glucono-1,5-lactone + Ubiquinol (R06620, EC 1.1.5.2). Catalysed by quinoprotein glucose dehydrogenase: HUW51_02570, HUW51_05030, HUW51_08695, HUW51_19640, HUW51_21250.
  D-Glucose 6-phosphate <=> D-Fructose 6-phosphate (R00771, EC 5.3.1.9). Catalysed by glucose-6-phosphate isomerase: pgi.
  D-Glucose 6-phosphate <=> 1D-myo-Inositol 3-phosphate (R07324, EC 5.5.1.4). Catalysed by myo-inositol-1-phosphate synthase: HUW51_03600.
  1D-myo-Inositol 3-phosphate <=> myo-Inositol. 1D-myo-Inositol 3-phosphate + H2O <=> myo-Inositol + Orthophosphate (R01187, EC 3.1.3.25). Catalysed by myo-inositol-1(or 4)-monophosphatase: HUW51_08245.
  myo-Inositol <=> 2,4,6/3,5-Pentahydroxycyclohexanone. myo-Inositol + NAD+ <=> 2,4,6/3,5-Pentahydroxycyclohexanone + NADH + H+ (R01183, EC 1.1.1.18). Catalysed by myo-inositol 2-dehydrogenase / D-chiro-inositol 1-dehydrogenase: HUW51_11110, HUW51_11840.
  Starch <=> D-Glucose 1-phosphate. Starch + Orthophosphate <=> Amylose + D-Glucose 1-phosphate (R02111, EC 2.4.1.1). Catalysed by glycogen phosphorylase: glgP (HUW51_21855).
  Starch <=> Maltose + Dextrin. Starch <=> Dextrin + Maltose (R02112, EC 3.2.1.1). Catalysed by maltose alpha-D-glucosyltransferase / alpha-amylase: HUW51_18855.
  Maltodextrin <=> Maltose. Maltodextrin + H2O <=> Maltose (R11262, EC 3.2.1.1). Catalysed by maltose alpha-D-glucosyltransferase / alpha-amylase: HUW51_18855.
  alpha,alpha-Trehalose <=> D-Glucose. alpha,alpha-Trehalose + H2O <=> 2 D-Glucose (R00010, EC 3.2.1.28). Catalysed by alpha,alpha-trehalase: treF (HUW51_23880).
  L-Homoserine <=> O-Succinyl-L-homoserine. Succinyl-CoA + L-Homoserine <=> CoA + O-Succinyl-L-homoserine (R01777, EC 2.3.1.46). Catalysed by homoserine O-acetyltransferase/O-succinyltransferase: metX (HUW51_09505).
  Succinate <=> Succinyl-CoA. ATP + Succinate + CoA <=> ADP + Orthophosphate + Succinyl-CoA (R00405, EC 6.2.1.5). Catalysed by succinyl-CoA synthetase alpha subunit: sucD (HUW51_23785); succinyl-CoA synthetase beta subunit: sucC (HUW51_16790).
  Succinate <=> Fumarate. Quinone + Succinate <=> Hydroquinone + Fumarate (R02164, EC 1.3.5.1). Catalysed by succinate dehydrogenase flavoprotein subunit: HUW51_01340; succinate dehydrogenase iron-sulfur subunit: HUW51_01345; succinate dehydrogenase cytochrome b subunit: HUW51_01335.
  L-Threonine <=> Glycine. L-Threonine <=> Glycine + Acetaldehyde (R00751, EC 4.1.2.48). Catalysed by threonine aldolase: HUW51_18105.
  L-Threonine <=> 2-Oxobutanoate. L-Threonine <=> 2-Oxobutanoate + Ammonia (R00996, EC 4.3.1.19). Catalysed by threonine dehydratase: ilvA.
  (3R,2'S)-Myxol 2'-alpha-L-fucoside <=> (3S,2'S)-4-Ketomyxol 2'-alpha-L-fucoside. (3R,2'S)-Myxol 2'-alpha-L-fucoside + 2 Reduced acceptor + 2 Oxygen <=> (3S,2'S)-4-Ketomyxol 2'-alpha-L-fucoside + 2 Acceptor + 3 H2O (R07557, EC 1.14.99.64). Catalysed by beta-carotene/zeaxanthin 4-ketolase: HUW51_16685.
  Links Echinenone and 3'-Hydroxyechinenone. Echinenone + 2 Reduced ferredoxin + H+ + Oxygen <=> 3'-Hydroxyechinenone + 2 Oxidized ferredoxin + H2O (R07561, EC 1.14.15.24). Catalysed by beta-carotene 3-hydroxylase: HUW51_16645.
  Links 3'-Hydroxyechinenone and Phoenicoxanthin. 3'-Hydroxyechinenone + 2 Reduced acceptor + 2 Oxygen <=> Phoenicoxanthin + 2 Acceptor + 3 H2O (R07566, EC 1.14.99.64). Catalysed by beta-carotene/zeaxanthin 4-ketolase: HUW51_16685.
  Links 3'-Hydroxyechinenone and Adonixanthin. 3'-Hydroxyechinenone + 2 Reduced ferredoxin + H+ + Oxygen <=> Adonixanthin + 2 Oxidized ferredoxin + H2O (R07569, EC 1.14.15.24). Catalysed by beta-carotene 3-hydroxylase: HUW51_16645.
  Adonixanthin <=> Astaxanthin. Adonixanthin + 2 Reduced acceptor + 2 Oxygen <=> Astaxanthin + 2 Acceptor + 3 H2O (R07573, EC 1.14.99.64). Catalysed by beta-carotene/zeaxanthin 4-ketolase: HUW51_16685.
  Echinenone <=> 3-Hydroxyechinenone. Echinenone + 2 Reduced ferredoxin + H+ + Oxygen <=> 3-Hydroxyechinenone + 2 Oxidized ferredoxin + H2O (R07562, EC 1.14.15.24). Catalysed by beta-carotene 3-hydroxylase: HUW51_16645.
  3-Hydroxyechinenone <=> Phoenicoxanthin. 3-Hydroxyechinenone + 2 Reduced acceptor + 2 Oxygen <=> Phoenicoxanthin + 2 Acceptor + 3 H2O (R07567, EC 1.14.99.63). Catalysed by beta-carotene/zeaxanthin 4-ketolase: HUW51_16685.
  3-Hydroxyechinenone <=> Adonixanthin. 3-Hydroxyechinenone + 2 Reduced ferredoxin + H+ + Oxygen <=> Adonixanthin + 2 Oxidized ferredoxin + H2O (R07570, EC 1.14.15.24). Catalysed by beta-carotene 3-hydroxylase: HUW51_16645.
  Zeaxanthin <=> Adonixanthin. Zeaxanthin + 2 Reduced acceptor + 2 Oxygen <=> Adonixanthin + 2 Acceptor + 3 H2O (R07571, EC 1.14.99.64). Catalysed by beta-carotene/zeaxanthin 4-ketolase: HUW51_16685.
  Links beta-Cryptoxanthin and 3'-Hydroxyechinenone. beta-Cryptoxanthin + 2 Reduced acceptor + 2 Oxygen <=> 3'-Hydroxyechinenone + 2 Acceptor + 3 H2O (R07564, EC 1.14.99.63). Catalysed by beta-carotene/zeaxanthin 4-ketolase: HUW51_16685.
  beta-Cryptoxanthin <=> 3-Hydroxyechinenone. beta-Cryptoxanthin + 2 Reduced acceptor + 2 Oxygen <=> 3-Hydroxyechinenone + 2 Acceptor + 3 H2O (R07565, EC 1.14.99.64). Catalysed by beta-carotene/zeaxanthin 4-ketolase: HUW51_16685.
  Penicillin <=> 6-Aminopenicillanate. Penicillin + H2O <=> Carboxylate + 6-Aminopenicillanate (R02170, EC 3.5.1.11). Catalysed by penicillin G amidase: HUW51_10565.
  Fe-coproporphyrin III <=> Coproporphyrin III. Fe-coproporphyrin III + 2 H+ <=> Coproporphyrin III + Fe2+ (R11329, EC 4.99.1.9). Catalysed by protoporphyrin/coproporphyrin ferrochelatase: hemH.
  Aminofructose 6-phosphate <=> Iminoerythrose 4-phosphate. Aminofructose 6-phosphate + D-Ribose 5-phosphate <=> Iminoerythrose 4-phosphate + Sedoheptulose 7-phosphate (R06590, EC 2.2.1.1). Catalysed by transketolase: HUW51_13020, HUW51_13030, tkt.
  4,4'-Diaponeurosporene <=> 4,4'-Diaponeurosporenic acid. 4,4'-Diaponeurosporene + 3 Reduced acceptor + 3 Oxygen <=> 4,4'-Diaponeurosporenic acid + 3 Acceptor + 4 H2O (R07654). Catalysed by diapolycopene oxygenase: crtI (HUW51_08650).
  4,4'-Diapolycopene <=> 4,4'-Diapolycopenedial. 4,4'-Diapolycopene + 4 Reduced acceptor + 4 Oxygen <=> 4,4'-Diapolycopenedial + 4 Acceptor + 6 H2O (R09671, EC 1.14.99.44). Catalysed by diapolycopene oxygenase: crtI.
  AMP <=> ADP. ATP + AMP <=> 2 ADP (R00127, EC 2.7.4.3). Catalysed by adenylate kinase: HUW51_14265.
  IMP <=> 1-(5'-Phosphoribosyl)-5-formamido-4-imidazolecarboxamide. IMP + H2O <=> 1-(5'-Phosphoribosyl)-5-formamido-4-imidazolecarboxamide (R01127, EC 3.5.4.10). Catalysed by phosphoribosylaminoimidazolecarboxamide formyltransferase / IMP cyclohydrolase: purH (HUW51_09375).
  IMP <=> Xanthosine 5'-phosphate. IMP + NAD+ + H2O <=> Xanthosine 5'-phosphate + NADH + H+ (R01130, EC 1.1.1.205). Catalysed by IMP dehydrogenase: guaB (HUW51_14645).
  Xanthosine 5'-phosphate <=> Xanthine. Xanthosine 5'-phosphate + Diphosphate <=> Xanthine + 5-Phospho-alpha-D-ribose 1-diphosphate (R02142, EC 2.4.2.8). Catalysed by hypoxanthine phosphoribosyltransferase: hpt (HUW51_14260).
  Xanthosine 5'-phosphate <=> Xanthosine. Xanthosine 5'-phosphate + H2O <=> Xanthosine + Orthophosphate (R02719, EC 3.1.3.5). Catalysed by 5'-nucleotidase: HUW51_03815, HUW51_11305; 5'/3'-nucleotidase: surE (HUW51_10350).
  Xanthosine <=> Xanthine. Xanthosine + Orthophosphate <=> Xanthine + alpha-D-Ribose 1-phosphate (R02297, EC 2.4.2.1). Catalysed by purine-nucleoside phosphorylase: HUW51_02270; purine/pyrimidine-nucleoside phosphorylase: HUW51_06290.
  L-Asparagine <=> L-Aspartate. ATP + L-Aspartate + Ammonia <=> AMP + Diphosphate + L-Asparagine (R00483, EC 6.3.1.1). Catalysed by aspartate--ammonia ligase: HUW51_03945.
  L-Asparagine <=> L-Aspartate. L-Asparagine + H2O <=> L-Aspartate + Ammonia (R00485, EC 3.5.1.1). Catalysed by L-asparaginase: HUW51_18705; L-asparaginase / beta-aspartyl-peptidase: HUW51_02550, HUW51_21150.
  Sulfate <=> Adenylyl sulfate. ATP + Sulfate <=> Diphosphate + Adenylyl sulfate (R00529, EC 2.7.7.4). Catalysed by sulfate adenylyltransferase subunit 1: cysN (HUW51_14360); sulfate adenylyltransferase subunit 2: cysD (HUW51_14365).
  L-Asparagine <=> L-Aspartate. ATP + L-Aspartate + L-Glutamine + H2O <=> AMP + Diphosphate + L-Asparagine + L-Glutamate (R00578, EC 6.3.5.4). Catalysed by asparagine synthase (glutamine-hydrolysing): asnB (HUW51_12860), asnB (HUW51_14125).
  N-Acetylornithine <=> L-Ornithine. N-Acetylornithine + H2O <=> Acetate + L-Ornithine (R00669, EC 3.5.1.16). Catalysed by acetylornithine deacetylase: HUW51_20340.
  Ethanol <=> Acetaldehyde. Ethanol + NADP+ <=> Acetaldehyde + NADPH + H+ (R00746, EC 1.1.1.2). Catalysed by alcohol dehydrogenase (NADP+): HUW51_00315, HUW51_13980.
  5-Phosphoribosylamine <=> 5-Phospho-alpha-D-ribose 1-diphosphate. 5-Phosphoribosylamine + Diphosphate + L-Glutamate <=> L-Glutamine + 5-Phospho-alpha-D-ribose 1-diphosphate + H2O (R01072, EC 2.4.2.14). Catalysed by amidophosphoribosyltransferase: HUW51_18625.
  L-Leucine <=> 4-Methyl-2-oxopentanoate. L-Leucine + 2-Oxoglutarate <=> 4-Methyl-2-oxopentanoate + L-Glutamate (R01090, EC 2.6.1.42). Catalysed by branched-chain amino acid aminotransferase: HUW51_07670, HUW51_13505, HUW51_20270.
  Butanoyl-CoA <=> Crotonoyl-CoA. Butanoyl-CoA + FAD <=> FADH2 + Crotonoyl-CoA (R01175, EC 1.3.8.1). Catalysed by butyryl-CoA dehydrogenase: HUW51_10615.
  alpha-D-Glucose <=> beta-D-Glucose (R01602, EC 5.1.3.3). Catalysed by aldose 1-epimerase: HUW51_06920, HUW51_13745, HUW51_13960, HUW51_15225, HUW51_23145.
  beta-D-Glucose <=> beta-D-Glucose 6-phosphate. ATP + beta-D-Glucose <=> ADP + beta-D-Glucose 6-phosphate (R01600, EC 2.7.1.2). Catalysed by glucokinase: HUW51_17940.
  beta-D-Glucose <=> beta-D-Glucose 6-phosphate. Polyphosphate + beta-D-Glucose <=> Polyphosphate + beta-D-Glucose 6-phosphate (R02187, EC 2.7.1.63). Catalysed by polyphosphate glucokinase: HUW51_17305.
  alpha-D-Glucose <=> alpha-D-Glucose 6-phosphate. ATP + alpha-D-Glucose <=> ADP + alpha-D-Glucose 6-phosphate (R01786, EC 2.7.1.2). Catalysed by glucokinase: HUW51_17940.
  alpha-D-Glucose <=> alpha-D-Glucose 6-phosphate. Polyphosphate + alpha-D-Glucose <=> Polyphosphate + alpha-D-Glucose 6-phosphate (R02189, EC 2.7.1.63). Catalysed by polyphosphate glucokinase: HUW51_17305.
  N-Acetylornithine <=> N-Acetyl-L-glutamate 5-semialdehyde. N-Acetylornithine + 2-Oxoglutarate <=> N-Acetyl-L-glutamate 5-semialdehyde + L-Glutamate (R02283, EC 2.6.1.11). Catalysed by acetylornithine/N-succinyldiaminopimelate aminotransferase: HUW51_20360.
  Prunasin <=> Mandelonitrile. Prunasin + H2O <=> Mandelonitrile + D-Glucose (R02558, EC 3.2.1.21). Catalysed by beta-glucosidase: bglX; beta-glucosidase: HUW51_09165.
  Prunasin <=> Amygdalin. Prunasin + D-Glucose <=> Amygdalin + H2O (R02985, EC 3.2.1.21). Catalysed by beta-glucosidase: bglX; beta-glucosidase: HUW51_09165.
  (S)-3-Hydroxybutanoyl-CoA <=> Crotonoyl-CoA. (S)-3-Hydroxybutanoyl-CoA <=> Crotonoyl-CoA + H2O (R03026, EC 4.2.1.150). Catalysed by short-chain-enoyl-CoA hydratase: HUW51_02765.
  (S)-2-Methylbutanoyl-CoA <=> 2-Methylbut-2-enoyl-CoA. (S)-2-Methylbutanoyl-CoA + Acceptor <=> 2-Methylbut-2-enoyl-CoA + Reduced acceptor (R03172, EC 1.3.8.1). Catalysed by butyryl-CoA dehydrogenase: HUW51_10615.
  5-Phosphoribosylamine <=> 5'-Phosphoribosylglycinamide. ATP + 5-Phosphoribosylamine + Glycine <=> ADP + Orthophosphate + 5'-Phosphoribosylglycinamide (R04144, EC 6.3.4.13). Catalysed by phosphoribosylamine---glycine ligase: purD (HUW51_22145).
  5'-Phosphoribosylglycinamide <=> 5'-Phosphoribosyl-N-formylglycinamide. 10-Formyltetrahydrofolate + 5'-Phosphoribosylglycinamide <=> Tetrahydrofolate + 5'-Phosphoribosyl-N-formylglycinamide (R04325, EC 2.1.2.2). Catalysed by phosphoribosylglycinamide formyltransferase 1: purN (HUW51_09370).
  5'-Phosphoribosyl-N-formylglycinamide <=> 2-(Formamido)-N1-(5'-phosphoribosyl)acetamidine. ATP + 5'-Phosphoribosyl-N-formylglycinamide + L-Glutamine + H2O <=> ADP + Orthophosphate + 2-(Formamido)-N1-(5'-phosphoribosyl)acetamidine + L-Glutamate (R04463, EC 6.3.5.3). Catalysed by phosphoribosylformylglycinamidine synthase subunit PurS: purS (HUW51_02885); phosphoribosylformylglycinamidine synthase subunit PurQ / glutaminase: purQ; phosphoribosylformylglycinamidine synthase subunit PurL: purL (HUW51_14870).
  2-(Formamido)-N1-(5'-phosphoribosyl)acetamidine <=> Aminoimidazole ribotide. ATP + 2-(Formamido)-N1-(5'-phosphoribosyl)acetamidine <=> ADP + Orthophosphate + Aminoimidazole ribotide (R04208, EC 6.3.3.1). Catalysed by phosphoribosylformylglycinamidine cyclo-ligase: HUW51_07610.
  Aminoimidazole ribotide <=> 5-Carboxyamino-1-(5-phospho-D-ribosyl)imidazole. ATP + Aminoimidazole ribotide + HCO3- <=> ADP + Orthophosphate + 5-Carboxyamino-1-(5-phospho-D-ribosyl)imidazole (R07404, EC 6.3.4.18). Catalysed by 5-(carboxyamino)imidazole ribonucleotide synthase: HUW51_23550.
  5-Carboxyamino-1-(5-phospho-D-ribosyl)imidazole <=> 1-(5-Phospho-D-ribosyl)-5-amino-4-imidazolecarboxylate (R07405, EC 5.4.99.18). Catalysed by 5-(carboxyamino)imidazole ribonucleotide mutase: purE (HUW51_23545).
  1-(5-Phospho-D-ribosyl)-5-amino-4-imidazolecarboxylate <=> 1-(5'-Phosphoribosyl)-5-amino-4-(N-succinocarboxamide)-imidazole. ATP + 1-(5-Phospho-D-ribosyl)-5-amino-4-imidazolecarboxylate + L-Aspartate <=> ADP + Orthophosphate + 1-(5'-Phosphoribosyl)-5-amino-4-(N-succinocarboxamide)-imidazole (R04591, EC 6.3.2.6). Catalysed by phosphoribosylaminoimidazole-succinocarboxamide synthase: HUW51_23995.
  1-(5'-Phosphoribosyl)-5-amino-4-(N-succinocarboxamide)-imidazole <=> 1-(5'-Phosphoribosyl)-5-amino-4-imidazolecarboxamide. 1-(5'-Phosphoribosyl)-5-amino-4-(N-succinocarboxamide)-imidazole <=> Fumarate + 1-(5'-Phosphoribosyl)-5-amino-4-imidazolecarboxamide (R04559, EC 4.3.2.2). Catalysed by adenylosuccinate lyase: purB (HUW51_18435).
  1-(5'-Phosphoribosyl)-5-amino-4-imidazolecarboxamide <=> 1-(5'-Phosphoribosyl)-5-formamido-4-imidazolecarboxamide. 10-Formyltetrahydrofolate + 1-(5'-Phosphoribosyl)-5-amino-4-imidazolecarboxamide <=> Tetrahydrofolate + 1-(5'-Phosphoribosyl)-5-formamido-4-imidazolecarboxamide (R04560, EC 2.1.2.3). Catalysed by phosphoribosylaminoimidazolecarboxamide formyltransferase / IMP cyclohydrolase: purH.
  2-Octaprenyl-6-methoxy-1,4-benzoquinone <=> 2-Octaprenyl-3-methyl-6-methoxy-1,4-benzoquinone. 2-Octaprenyl-6-methoxy-1,4-benzoquinone + S-Adenosyl-L-methionine <=> 2-Octaprenyl-3-methyl-6-methoxy-1,4-benzoquinone + S-Adenosyl-L-homocysteine (R04990). Catalysed by demethylmenaquinone methyltransferase / 2-methoxy-6-polyprenyl-1,4-benzoquinol methylase: ubiE.
  dTDP-6-deoxy-beta-L-talose <=> dTDP-L-rhamnose (R10279, EC 5.1.3.25). Catalysed by dTDP-L-rhamnose 4-epimerase: HUW51_22970.
  UDP-glucose <=> D-Glucose 1-phosphate. UTP + D-Glucose 1-phosphate <=> Diphosphate + UDP-glucose (R00289, EC 2.7.7.9). Catalysed by UTP--glucose-1-phosphate uridylyltransferase: galU (HUW51_05130).
  UDP-glucose <=> Amylose. UDP-glucose + Amylose <=> UDP + Amylose (R00292, EC 2.4.1.11). Catalysed by glycogen synthase: HUW51_03510.
  D-Fructose <=> D-Fructose 6-phosphate. ATP + D-Fructose <=> ADP + D-Fructose 6-phosphate (R00760, EC 2.7.1.4). Catalysed by fructokinase: HUW51_20480.
  Sucrose <=> D-Fructose. Sucrose + H2O <=> D-Fructose + D-Glucose (R00801, EC 3.2.1.20). Catalysed by alpha-glucosidase: HUW51_03465, HUW51_09735.
  UDP-glucose <=> alpha,alpha'-Trehalose 6-phosphate. UDP-glucose + alpha-D-Glucose 6-phosphate <=> UDP + alpha,alpha'-Trehalose 6-phosphate (R02737, EC 2.4.1.15). Catalysed by trehalose 6-phosphate synthase/phosphatase: HUW51_24305.
  alpha,alpha'-Trehalose 6-phosphate <=> alpha,alpha-Trehalose. alpha,alpha'-Trehalose 6-phosphate + H2O <=> alpha,alpha-Trehalose + Orthophosphate (R02778, EC 3.1.3.12). Catalysed by trehalose 6-phosphate synthase/phosphatase: HUW51_24305.
  (S)-3-Methyl-2-oxopentanoic acid + Enzyme N6-(lipoyl)lysine <=> [Dihydrolipoyllysine-residue (2-methylpropanoyl)transferase] S-(2-methylbutanoyl)dihydrolipoyllysine + CO2 (R04225, EC 1.2.4.4). Catalysed by 2-oxoisovalerate dehydrogenase E1 component: HUW51_02955.
  Prephytoene diphosphate <=> all-trans-Phytoene + Diphosphate (R07270, EC 2.5.1.32). Catalysed by 15-cis-phytoene synthase: HUW51_16665.
  Enzyme N6-(dihydrolipoyl)lysine + NAD+ <=> Enzyme N6-(lipoyl)lysine + NADH + H+ (R07618, EC 1.8.1.4). Catalysed by dihydrolipoyl dehydrogenase: lpdA.

Other genes on the map
  plsX (HUW51_20695): phosphate acyltransferase PlsX [K03621; EC 2.3.1.274]
  HUW51_01505: VCBS repeat-containing protein [K21162]
  HUW51_10045: VCBS repeat-containing protein [K21162]
  HUW51_19315: VCBS repeat-containing protein [K21162]
  HUW51_24270: VCBS repeat-containing protein [K21162]

Modules complete in this genome
  Lysine biosynthesis, DAP aminotransferase pathway, aspartate => lysine (M00527)
  Valine/isoleucine biosynthesis, pyruvate => valine / 2-oxobutanoate => isoleucine (M00019)
  Tryptophan biosynthesis, chorismate => tryptophan (M00023)
  Histidine biosynthesis, PRPP => histidine (M00026)
  Pantothenate biosynthesis, valine/L-aspartate => pantothenate (M00119)
  Threonine biosynthesis, aspartate => homoserine => threonine (M00018)
  Heme biosynthesis, plants and bacteria, glutamate => heme (M00121)
  Lycopene biosynthesis, geranylgeranyl-PP => lycopene (M00097)
  Leucine biosynthesis, 2-oxoisovalerate => 2-oxoisocaproate (M00432)
  dTDP-L-Rha biosynthesis, Glc-1P => dTDP-L-Rha (M00793)
  Astaxanthin biosynthesis, beta-carotene => astaxanthin (M01044)

Related pathways
  Glycolysis / Gluconeogenesis; Citrate cycle (TCA cycle); Pentose phosphate pathway; Ascorbate and aldarate metabolism; Ubiquinone and other terpenoid-quinone biosynthesis; Arginine biosynthesis; Purine metabolism; Alanine, aspartate and glutamate metabolism; Glycine, serine and threonine metabolism; Monobactam biosynthesis; Cysteine and methionine metabolism; Valine, leucine and isoleucine degradation; Valine, leucine and isoleucine biosynthesis; Lysine biosynthesis; Penicillin and cephalosporin biosynthesis; Carbapenem biosynthesis; Histidine metabolism; Tryptophan metabolism; Phenylalanine, tyrosine and tryptophan biosynthesis; Novobiocin biosynthesis; Phenazine biosynthesis; Cyanoamino acid metabolism; Starch and sucrose metabolism; Streptomycin biosynthesis; Polyketide sugar unit biosynthesis; Acarbose and validamycin biosynthesis; Glycerophospholipid metabolism; alpha-Linolenic acid metabolism; Glyoxylate and dicarboxylate metabolism; Butanoate metabolism; Riboflavin metabolism; Pantothenate and CoA biosynthesis; Porphyrin metabolism; Terpenoid backbone biosynthesis; Carotenoid biosynthesis; Biosynthesis of various plant secondary metabolites
